A KEGG organism pathway
Organism: Streptococcus pneumoniae Hungary19A 6 (serotype 19A) (Prokaryotes > Bacteria > Bacilli > Streptococcus)
Derived from the reference map by orthology, which does not show that the pathway is active here.

Reactions:
- D-Ribose 5-phosphate + D-Glyceraldehyde 3-phosphate + L-Glutamine => Pyridoxal phosphate. D-Ribose 5-phosphate + D-Glyceraldehyde 3-phosphate + L-Glutamine <=> Pyridoxal phosphate + L-Glutamate + 3 H2O + Orthophosphate (R10089, EC 4.3.3.6). Catalysed by pyridoxal 5'-phosphate synthase pdxS subunit: SPH_1584; pyridoxal 5'-phosphate synthase pdxT subunit: SPH_1583.
- O-Phospho-4-hydroxy-L-threonine => 4-Hydroxy-L-threonine. O-Phospho-4-hydroxy-L-threonine + H2O <=> 4-Hydroxy-L-threonine + Orthophosphate (R05086, EC 4.2.3.1). Catalysed by threonine synthase: thrC (SPH_2222).
- Pyridoxal => Pyridoxal phosphate. ATP + Pyridoxal <=> ADP + Pyridoxal phosphate (R00174, EC 2.7.1.35). Catalysed by pyridoxine kinase: SPH_1710.
- Pyridoxine => Pyridoxine phosphate. ATP + Pyridoxine <=> ADP + Pyridoxine phosphate (R01909, EC 2.7.1.35). Catalysed by pyridoxine kinase: SPH_1710.
- Pyridoxamine => Pyridoxamine phosphate. ATP + Pyridoxamine <=> ADP + Pyridoxamine phosphate (R02493, EC 2.7.1.35). Catalysed by pyridoxine kinase: SPH_1710.

Name of this pathway: Vitamin B6 metabolism - Streptococcus pneumoniae Hungary19A 6 (serotype 19A)
KEGG pathway spv00750
Class: Metabolism > Metabolism of cofactors and vitamins

Modules complete in this genome:
- Pyridoxal phosphate biosynthesis, R5P + glyceraldehyde-3P + glutamine => pyridoxal-P (M00916)
